AGORA2 Clostridium butyricum E4 str BoNT E BL5262: Biotin metabolism
Organism: Clostridium butyricum E4 str BoNT E BL5262
6 reactions and 7 genes.

reaction | equation | compartment | EC | gene rule | PMID
8-amino-7-oxononanoate synthase | L-alanine + proton + Pimeloyl-CoA ⇌ 8-Amino-7-oxononanoate + Carbon dioxide + Coenzyme A | cytosol | 2.3.1.47 | - | -
adenosylmethionine-8-amino-7-oxononanoate transaminase | 8-Amino-7-oxononanoate + S-Adenosyl-L-methionine ⇌ S-Adenosyl-4-methylthio-2-oxobutanoate + 7,8-Diaminononanoate | cytosol | 2.6.1.62 | 632245.3.256.peg | -
dethiobiotin synthase | ATP + Carbon dioxide + 7,8-Diaminononanoate → ADP + Dethiobiotin + 3 proton + hydrogenphosphate | cytosol | 6.3.3.3 | 632245.3.4191.peg | -
Biotin synthase | S-Adenosyl-L-methionine + Dethiobiotin + Sulfur → Biotin + 5-Deoxyadenosine + proton + L-methionine | cytosol | 2.8.1.6 | 632245.3.80.peg | -
biotin-[acetyl-CoA-carboxylase] ligase, irreversible | Biotinyl-5-AMP + Diphosphate → ATP + Biotin + proton | cytosol | 6.2.1.11, 6.3.4.9, 6.3.4.10, 6.3.4.11, 6.3.4.15 | g.2662.peg.2138 | -
biotin-carboxyl-carrier-protein:carbon-dioxide ligase (ADP-forming) | Holocarboxylase (biotin covalent bound to Lys residue of apoC) + ATP + Bicarbonate → ADP + Carboxybiotin-carboxyl-carrier protein + proton + hydrogenphosphate | cytosol | - | g.2662.peg.2892 and (g.2662.peg.994 or g.2662.peg.2849) and g.2662.peg.2138 and g.2662.peg.2138 | -